2702.92 (emmamglass/bacterialvaginosis_interactions): Vitamin B6 metabolism
Organism: Gardnerella vaginalis
4 reactions and 2 genes.
The model file names no subsystems; reactions are grouped by the subsystem or pathway that their identifiers have in BiGG, VMH, KEGG or MetaCyc, so a group may be only a fragment of its pathway.
Gene identifiers with a prefix, such as gvg:HMPREF0421_20336, appear to be sequence matches in KEGG and can belong to other species.

- Pyridoxol + NADP ⇌ Pyridoxal + NADPH + H+ in the cytosol. PYRIDOXINE-4-DEHYDROGENASE-RXN (EC 1.1.1.65), encoded by gvg:HMPREF0421_20336.
- ATP + Pyridoxal ⇌ ADP + Pyridoxal phosphate + H+ in the cytosol. ATP:pyridoxal 5'-phosphotransferase (EC 2.7.1.35), no gene assigned.
- 4-(Phosphonooxy)-threonine + H2O → 4-Hydroxy-L-threonine + Phosphate in the cytosol. O-Phospho-4-hydroxy-L-threonine phospho-lyase (adding water) (EC 4.2.3.1), encoded by gvh:HMPREF9231_0704.
- L-Glutamine + Glyceraldehyde3-phosphate + D-Ribulose5-phosphate → Pyridoxal phosphate + 3 H2O + Phosphate + L-Glutamate + H+ in the cytosol. Pyridoxal 5-Phosphate Synthase, no gene assigned.